2014_09_11_model (marichards/methanococcus): Phenylalanine, tyrosine and tryptophan biosynthesis
Organism: an organism or community that the file does not name
19 reactions and 17 genes.
The model file names no subsystems; reactions are grouped by the subsystem or pathway that their identifiers have in BiGG, VMH, KEGG or MetaCyc, so a group may be only a fragment of its pathway.

1. L-Aspartate:2-oxoglutarate aminotransferase (rxn01270_c0), EC 2.6.1.57, 2.6.1.78
   Oxaloacetate + Pretyrosine <=> L-Aspartate + Prephenate  (cytosol)
   Genes: mmp1072 or mmp1527

2. Prephenate hydro-lyase (decarboxylating) (rxn01000_c0), EC 4.2.1.51, 4.2.1.91
   H + Prephenate => CO2 + H2O + Phenylpyruvate  (cytosol)
   Genes: mmp1528

3. Prephenate:NADP+ oxidoreductase(decarboxylating) (rxn01269_c0), EC 1.3.1.13
   NADP + Prephenate => CO2 + NADPH + p-hydroxyphenylpyruvate  (cytosol)
   Genes: mmp1514

4. Prephenate:NAD+ oxidoreductase(decarboxylating) (rxn01268_c0), EC 1.3.1.12
   NAD + Prephenate => CO2 + NADH + p-hydroxyphenylpyruvate  (cytosol)
   Genes: mmp1514

5. ATP:shikimate 3-phosphotransferase (rxn01739_c0), EC 2.7.1.71
   ATP + Shikimate <=> ADP + 3-phosphoshikimate  (cytosol)
   Genes: mmp0320

6. Phosphoenolpyruvate:3-phosphoshikimate (rxn02476_c0), EC 2.5.1.19
   Phosphoenolpyruvate + 3-phosphoshikimate <=> H + Phosphate + 5-O-1-Carboxyvinyl-3-phosphoshikimate  (cytosol)
   Genes: mmp1205

7. 5-O-(1-Carboxyvinyl)-3-phosphoshikimate phosphate-lyase (rxn01255_c0), EC 4.2.3.5
   5-O-1-Carboxyvinyl-3-phosphoshikimate => H + Phosphate + Chorismate  (cytosol)
   Genes: mmp1333

8. Chorismate pyruvate-lyase (amino-accepting) (rxn00726_c0), EC 4.1.3.27
   NH3 + Chorismate => H + H2O + Pyruvate + Anthranilate  (cytosol)
   Genes: mmp1006 and mmp1005

9. N-(5-Phospho-D-ribosyl)anthranilate:pyrophosphate (rxn00791_c0), EC 2.4.2.18
   PRPP + Anthranilate => PPi + N-5-phosphoribosyl-anthranilate  (cytosol)
   Genes: mmp1007

10. N-(5-Phospho-beta-D-ribosyl)anthranilate ketol-isomerase (rxn02508_c0), EC 5.3.1.24
   N-5-phosphoribosyl-anthranilate <=> 1-2-carboxyphenylamino-1-deoxyribulose_5-phosphate  (cytosol)
   Genes: mmp1004

11. 1-(2-Carboxyphenylamino)-1-deoxy-D-ribulose-5-phosphate (rxn02507_c0), EC 4.1.1.48
   H + 1-2-carboxyphenylamino-1-deoxyribulose_5-phosphate => CO2 + H2O + Indoleglycerol_phosphate  (cytosol)
   Genes: mmp1008

12. (1S,2R)-1-C-(indol-3-yl)glycerol 3-phosphate (rxn01682_c0), EC 4.1.2.8, 4.2.1.20
   Indoleglycerol_phosphate <=> Glyceraldehyde3-phosphate + indol  (cytosol)
   Genes: mmp1002 and mmp1003

13. L-Serine hydro-lyase (adding indoleglycerol-phosphate) (rxn00474_c0), EC 4.2.1.122, 4.2.1.20
   L-Serine + indol => H2O + L-Tryptophan  (cytosol)
   Genes: mmp1002 and mmp1003

14. Chorismate pyruvate-lyase (amino-accepting) (rxn00727_c0), EC 4.1.3.27
   L-Glutamine + Chorismate => H + L-Glutamate + Pyruvate + Anthranilate  (cytosol)
   Genes: mmp1006 and mmp1005

15. Chorismate pyruvatemutase (rxn01256_c0), EC 5.4.99.5
   Chorismate => Prephenate  (cytosol)

16. Shikimate:NADP+ 5-oxidoreductase (rxn01740_c0), EC 1.1.1.25, 1.1.1.282
   NADP + Shikimate <=> H + NADPH + 3-Dehydroshikimate  (cytosol)
   Genes: mmp0936

17. Phosphoenolpyruvate:D-erythrose-4-phosphate (rxn01332_c0), EC 2.5.1.54, 4.1.2.15
   H2O + Phosphoenolpyruvate + D-Erythrose4-phosphate => H + DAHP + Phosphate  (cytosol)
   Genes: mmp1528

18. 2-Dehydro-3-deoxy-D-arabino-heptonate 7-phosphate phosphate-lyase (rxn02212_c0), EC 4.2.3.4
   DAHP => H + 5-Dehydroquinate + Phosphate  (cytosol)
   Genes: mmp0006

19. 3-Dehydroquinate hydro-lyase (rxn02213_c0), EC 4.2.1.10
   5-Dehydroquinate => H2O + 3-Dehydroshikimate  (cytosol)
   Genes: mmp1394

Genes: mmp0006, mmp1002, mmp1003, mmp1008, mmp1394, mmp1072, mmp1527, mmp1528, mmp1006, mmp1005, mmp1333, mmp1205, mmp1514, mmp0320, mmp1004, mmp0936, mmp1007